SRR9275369.asm1 (Gibbons-Lab/2021_microbiome_course_data): Carbohydrates and related molecules
Organism: an organism or community that the file does not name
9 reactions and 6 genes.
The model file names no subsystems; reactions are grouped by the subsystem or pathway that their identifiers have in BiGG, VMH, KEGG or MetaCyc, so a group may be only a fragment of its pathway.

1. Alpha amylase (AAMYL_1), EC 3.2.1.1
   Starch => Dextrin  (extracellular space)
   Genes: k141_22_1

2. Arabinose reductase (ARABRr), EC 1.1.1.2, 1.1.1.21
   L-Arabinose + H+ + NADPH <=> L Arabinitol + NADP+  (cytosol)
   Genes: k141_39_52

3. Beta glucosidase  cellobiose (BG_CELLB), EC 3.2.1.21, 3.2.1.74
   Cellobiose + H2O => 2 D-Glucose  (extracellular space)
   Genes: k141_0_97

4. Gluconokinase (GNKr), EC 2.7.1.12
   ATP + D Gluconate <=> 6-Phospho-D-gluconate + ADP + H+  (cytosol)

5. Alpha N arabinofuranosidase (LAAF)
   Alpha L Arabinan + 3 H2O => 3 L-Arabinose  (extracellular space)
   Genes: k141_4_11

6. Methyl cis aconitase (MCA)
   2-Methylcitrate <=> Methylisocitrate  (cytosol)

7. Maltodextrin glucosidase  dextrin (MLTG6)
   Dextrin + 2 H2O => 2 D-Glucose  (cytosol)
   Genes: k141_56_4

8. Salicin 6 phosphate glucohydrolase (S6PG), EC 3.2.1.86
   H2O + Salicin 6-phosphate => 2 Hydroxymethyl phenol + D-Glucose 6-phosphate  (cytosol)
   Genes: k141_0_97

9. Tartrate decarboxylase (TARTDC), EC 4.1.1.73
   H+ + L-tartrate => CO2 + (R)-Glycerate  (cytosol)
   Genes: k141_21_23

Genes: k141_22_1, k141_39_52, k141_0_97, k141_4_11, k141_56_4, k141_21_23